Path2Models BMID000000141053: Butanoate metabolism
Organism: Buchnera aphidicola subsp. Acyrthosiphon pisum (strain TLW03)
3 reactions and 7 genes.
The model assigns no subsystems; reactions are grouped by the KEGG pathway of their KEGG reaction, so a group may be only a fragment of its pathway. Arrows are two-way because the pipeline did not curate directions.

1. pyruvate:pyruvate acetaldehydetransferase (decarboxylating) (MNXR392_i), EC 2.2.1.6, 4.1.3.18
   H(+) + 2 pyruvate ⇌ CO(2) + 2-acetyllactate  (intracellular)
   Genes: CWQ_01220 or CWQ_01225 or MetaCyc_BU226_MONOMER or MetaCyc_BU225_MONOMER

2. pyruvate:ferredoxin 2-oxidoreductase (CoA-acetylating) (MNXR56605_i), EC 1.2.7.-, 1.2.7.1
   H(+) + CO(2) + reduced ferredoxin + acetyl-CoA(4-) ⇌ CoA + oxidized ferredoxin + pyruvate  (intracellular)
   Genes: CWQ_01100 or CWQ_01105 or CWQ_01110

3. Acetyl-CoA:formate C-acetyltransferase (MNXR4175_i), EC 1.97.1.4, 2.3.1.54
   CoA + pyruvate ⇌ acetyl-CoA(4-) + formate  (intracellular)
   Genes: CWQ_01100 or CWQ_01105 or CWQ_01110

Genes: CWQ_01220, CWQ_01225, MetaCyc_BU226_MONOMER, MetaCyc_BU225_MONOMER, CWQ_01100, CWQ_01105, CWQ_01110